AGORA 1.03 Bacillus subtilis str. 168: Glycolysis/gluconeogenesis
Organism: Bacillus subtilis str. 168
36 reactions and 46 genes.

1. 6-phospho-beta-glucosidase (6PHBG), EC 3.2.1.86
   H2O + Salicin 6-phosphate → 2-(Hydroxymethyl)phenol + D-Glucose 6-phosphate  (cytosol)
   Genes: g.423.peg.3231 or g.423.peg.3115 or g.423.peg.2447 or g.423.peg.3664 or g.423.peg.3431

2. alpha-D-Glucose 6-phosphate ketol-isomerase (G6PI), EC 5.1.3.15, 5.3.1.9
   D-Glucose 6-phosphate ⇌ beta-D-glucose 6-phosphate  (cytosol)
   Genes: g.423.peg.2844

3. beta-D-Glucose 6-phosphate ketol-isomerase (G6PI3), EC 5.3.1.9
   beta-D-glucose 6-phosphate ⇌ D-Fructose 6-phosphate  (cytosol)
   Genes: g.423.peg.2844

4. Phosphofructokinase (PFK), EC 2.7.1.11
   ATP + D-Fructose 6-phosphate → ADP + D-Fructose 1,6-bisphosphate + H+  (cytosol)
   Genes: 224308.1.peg.2922

5. Fructose-Bisphosphate Aldolase (FBA), EC 4.1.2.13
   D-Fructose 1,6-bisphosphate ⇌ Dihydroxyacetone phosphate + Glyceraldehyde 3-phosphate  (cytosol)
   Genes: 224308.1.peg.3719

6. Triose-Phosphate Isomerase (TPI), EC 5.3.1.1
   Dihydroxyacetone phosphate ⇌ Glyceraldehyde 3-phosphate  (cytosol)
   Genes: 224308.1.peg.3398

7. Glyceraldehyde-3-Phosphate Dehydrogenase (GAPD), EC 1.2.1.12, 1.2.1.59
   Glyceraldehyde 3-phosphate + NAD+ + phosphate ⇌ 3-Phospho-D-glyceroyl phosphate + H+ + NADH  (cytosol)
   Genes: 224308.1.peg.3400

8. Acylphosphatase (ACYP), EC 3.6.1.7
   3-Phospho-D-glyceroyl phosphate + H2O → 3-Phospho-D-glycerate + H+ + phosphate  (cytosol)
   Genes: g.423.peg.4209

9. Phosphoglycerate Kinase (PGK), EC 2.7.2.3
   3-Phospho-D-glycerate + ATP ⇌ 3-Phospho-D-glyceroyl phosphate + ADP  (cytosol)
   Genes: 224308.1.peg.3399

10. Diphosphoglyceromutase (DPGM), EC 5.4.2.4
   3-Phospho-D-glyceroyl phosphate ⇌ 2,3-bisphosphonato-D-glycerate(5-) + H+  (cytosol)
   Genes: g.423.peg.4251

11. D-Glyceraldehyde-3-phosphate:NADP+ oxidoreductase(phosphorylating) (GAPD_NADP)
   Glyceraldehyde 3-phosphate + NADP+ + phosphate ⇌ 3-Phospho-D-glyceroyl phosphate + H+ + NADPH  (cytosol)
   Genes: 224308.1.peg.2905

12. Phosphoglycerate Mutase (PGM), EC 5.4.2.1, 5.4.2.11, 5.4.2.12
   D-Glycerate 2-phosphate ⇌ 3-Phospho-D-glycerate  (cytosol)
   Genes: 224308.1.peg.3397

13. Fructose-Bisphosphatase (FBP), EC 3.1.3.11
   D-Fructose 1,6-bisphosphate + H2O → D-Fructose 6-phosphate + phosphate  (cytosol)
   Genes: 224308.1.peg.3716 or 224308.1.peg.4025

14. Glucose-6-Phosphate Isomerase (PGI), EC 5.3.1.9
   D-Glucose 6-phosphate ⇌ D-Fructose 6-phosphate  (cytosol)
   Genes: 224308.1.peg.3138

15. phosphoglucomutase (PGMT2)
   beta D-Glucose 1-phosphate ⇌ beta-D-glucose 6-phosphate  (cytosol)
   Genes: g.423.peg.2554 or g.423.peg.2554

16. Phosphoglucomutase (PGMT), EC 5.4.2.2, 5.4.2.5, 5.4.2.8
   D-Glucose 1-phosphate ⇌ D-Glucose 6-phosphate  (cytosol)
   Genes: g.423.peg.2554

17. Salicin 6 phosphate glucohydrolase (6PHBG2)
   H2O + Salicin 6-phosphate → 2-(Hydroxymethyl)phenol + beta-D-glucose 6-phosphate  (cytosol)
   Genes: (g.423.peg.3231 or g.423.peg.3115 or g.423.peg.2447 or g.423.peg.3664 or g.423.peg.3431) or (g.423.peg.3431 or g.423.peg.3664 or g.423.peg.2447 or g.423.peg.3231 or g.423.peg.3115)

18. Arbutin 6-phosphate glucohydrolase (AB6PGH), EC 3.2.1.86
   Arbutin 6-phosphate + H2O → D-Glucose 6-phosphate + Hydroquinone  (cytosol)
   Genes: g.423.peg.2447 or g.423.peg.3115 or g.423.peg.3231 or g.423.peg.3431 or g.423.peg.3664

19. Arbutin 6-phosphate glucohydrolase (AB6PGH2)
   Arbutin 6-phosphate + H2O → beta-D-glucose 6-phosphate + Hydroquinone  (cytosol)
   Genes: (g.423.peg.3431 or g.423.peg.3664 or g.423.peg.2447 or g.423.peg.3115 or g.423.peg.3231) or (g.423.peg.2447 or g.423.peg.3115 or g.423.peg.3231 or g.423.peg.3431 or g.423.peg.3664)

20. alcohol dehydrogenase (ethanol) (ALCD2x), EC 1.1.1.1, 1.1.1.71
   ethanol + NAD+ ⇌ acetaldehyde + H+ + NADH  (cytosol)
   Genes: (g.423.peg.1839 or g.423.peg.2506) or (g.423.peg.1839 or g.423.peg.2506)

21. Aldehyde Dehydrogenase (Acetaldehyde, NAD) (ALDD2x), EC 1.2.1.3, 1.2.1.5
   acetaldehyde + H2O + NAD+ → acetate + 2 H+ + NADH  (cytosol)
   Genes: g.423.peg.3680 or g.423.peg.3685 or g.423.peg.3454 or g.423.peg.1403 or g.423.peg.4070

22. Acetyl Coenzyme A Synthetase (ACS), EC 6.2.1.1
   acetate + ATP + CoA → Acetyl-CoA + AMP + Diphosphate  (cytosol)
   Genes: g.423.peg.2530

23. pyruvate dehydrogenase (dihydrolipoamide) reversible (PDHbr), EC 2.3.1.12, 2.3.1.168
   S-Acetyldihydrolipoamide + CoA ⇌ Acetyl-CoA + dihydrolipoamide  (cytosol)
   Genes: g.423.peg.922 or g.423.peg.4087

24. pyruvate dehydrogenase (dihydrolipoamide dehydrogenase) (PDHc)
   dihydrolipoamide + NAD+ → H+ + lipoamide + NADH  (cytosol)
   Genes: g.423.peg.1303 or g.423.peg.37 or g.423.peg.4126

25. pyruvate dehydrogenase (lipoamide) (PDHa), EC 1.2.4.1
   H+ + lipoamide + pyruvate → S-Acetyldihydrolipoamide + CO2  (cytosol)

26. 6-phospho-beta-glucosidase (BGLA1)
   6-Phospho-beta-D-glucosyl-(1,4)-D-glucose + H2O → D-Glucose 6-phosphate + D-glucose  (cytosol)
   Genes: (g.423.peg.3431 or g.423.peg.3664 or g.423.peg.2447 or g.423.peg.3115 or g.423.peg.3231) or (g.423.peg.3115 or g.423.peg.3231 or g.423.peg.2447 or g.423.peg.3664 or g.423.peg.3431)

27. Hexokinase (D-Glucose:ATP) (HEX1), EC 2.7.1.1, 2.7.1.2
   ATP + D-glucose → ADP + D-Glucose 6-phosphate + H+  (cytosol)
   Genes: 224308.1.peg.2489

28. Enolase (ENO), EC 4.2.1.11
   D-Glycerate 2-phosphate ⇌ H2O + Phosphoenolpyruvate  (cytosol)
   Genes: 224308.1.peg.3396

29. Pyruvate Kinase (PYK), EC 2.7.1.40
   ADP + H+ + Phosphoenolpyruvate → ATP + pyruvate  (cytosol)
   Genes: g.423.peg.2600

30. L-Lactate Dehydrogenase (LDH_L), EC 1.1.1.27
   (S)-lactate + NAD+ ⇌ H+ + NADH + pyruvate  (cytosol)
   Genes: g.423.peg.2511 or g.423.peg.2511

31. phosphoenolpyruvate synthase (PPS), EC 2.7.9.2
   ATP + H2O + pyruvate → AMP + 2 H+ + Phosphoenolpyruvate + phosphate  (cytosol)
   Genes: g.423.peg.1015

32. fructose-1-phosphate kinase (FRUK), EC 2.7.1.56
   ATP + D-Fructose 1-phosphate → ADP + D-Fructose 1,6-bisphosphate + H+  (cytosol)
   Genes: 224308.1.peg.1441

33. glucose-1-phosphate adenylyltransferase (GLGC), EC 2.7.7.27
   ATP + D-Glucose 1-phosphate + H+ → ADP alpha-D-glucoside(2-) + Diphosphate  (cytosol)
   Genes: g.423.peg.2229 and g.423.peg.2057

34. ATPD-glucose 6-phosphotransferase (HEXb)
   ATP + beta D-glucose → ADP + beta-D-glucose 6-phosphate + H+  (cytosol)
   Genes: g.423.peg.1094

35. Phosphoenolpyruvate Carboxykinase (GTP) (PEPCK)
   GTP + Oxaloacetate → CO2 + GDP + Phosphoenolpyruvate  (cytosol)
   Genes: g.423.peg.616

36. Phosphofructokinase (PFK_2), EC 2.7.1.11, 2.7.1.144, 2.7.1.56
   ATP + D-Tagatose 6-phosphate → ADP + H+ + D-Tagatose 1,6-biphosphate  (cytosol)
   Genes: (unknown gene and g.423.peg.747) or g.423.peg.2681 or g.423.peg.303 or g.423.peg.3221